Pathway: Riboflavin metabolism - Methanosarcina mazei Go1
KEGG pathway mma00740
Organism: Methanosarcina mazei Go1 (Prokaryotes > Archaea > Methanobacteriota > Methanosarcina)
The steps and any description are KEGG's general ones. This genome's genes are matched to them by orthology.
Class: Metabolism > Metabolism of cofactors and vitamins

## Riboflavin biosynthesis, fungi, GTP => riboflavin/FMN/FAD (module M00911, partly present)
Step 1: GTP => 2,5-Diamino-6-(5-phospho-D-ribosylamino)pyrimidin-4(3H)-one. Reaction R00425. No gene is listed for this step.
Step 2: 2,5-Diamino-6-(5-phospho-D-ribosylamino)pyrimidin-4(3H)-one => 2,5-Diamino-6-(5-phospho-D-ribitylamino)pyrimidin-4(3H)-one. 2,5-Diamino-6-(5-phospho-D-ribosylamino)pyrimidin-4(3H)-one + NADH + H+ <=> 2,5-Diamino-6-(5-phospho-D-ribitylamino)pyrimidin-4(3H)-one + NAD+ (R09375, EC 1.1.1.302). Catalysed by 2,5-diamino-6-(ribosylamino)-4(3H)-pyrimidinone 5'-phosphate reductase: MM_0826, MM_1058. Alternatively: 2,5-Diamino-6-(5-phospho-D-ribosylamino)pyrimidin-4(3H)-one + NADPH + H+ <=> 2,5-Diamino-6-(5-phospho-D-ribitylamino)pyrimidin-4(3H)-one + NADP+ (R09376, EC 1.1.1.302). Catalysed by 2,5-diamino-6-(ribosylamino)-4(3H)-pyrimidinone 5'-phosphate reductase: MM_0826, MM_1058.
Step 3: 2,5-Diamino-6-(5-phospho-D-ribitylamino)pyrimidin-4(3H)-one => 5-Amino-6-(5'-phospho-D-ribitylamino)uracil. Reaction R09377. No gene is listed for this step.
Step 4: 5-Amino-6-(5'-phospho-D-ribitylamino)uracil => 5-Amino-6-(1-D-ribitylamino)uracil. Reaction R07280. No gene is listed for this step.
Step 5: New starting compound: D-Ribulose 5-phosphate => L-3,4-Dihydroxybutan-2-one 4-phosphate. D-Ribulose 5-phosphate <=> L-3,4-Dihydroxybutan-2-one 4-phosphate + Formate (R07281, EC 4.1.99.12). Catalysed by 3,4-dihydroxy 2-butanone 4-phosphate synthase: MM_1710.
Step 6: 5-Amino-6-(1-D-ribitylamino)uracil + L-3,4-Dihydroxybutan-2-one 4-phosphate => 6,7-Dimethyl-8-(D-ribityl)lumazine. 5-Amino-6-(1-D-ribitylamino)uracil + L-3,4-Dihydroxybutan-2-one 4-phosphate <=> 6,7-Dimethyl-8-(D-ribityl)lumazine + 2 H2O + Orthophosphate (R04457, EC 2.5.1.78). Catalysed by 6,7-dimethyl-8-ribityllumazine synthase: MM_0244.
Step 7: 6,7-Dimethyl-8-(D-ribityl)lumazine => Riboflavin. 2 6,7-Dimethyl-8-(D-ribityl)lumazine <=> Riboflavin + 5-Amino-6-(1-D-ribitylamino)uracil (R00066, EC 2.5.1.9). Catalysed by riboflavin synthase: MM_0245.
Step 8: Riboflavin => FMN. Reaction R00549. No gene is listed for this step.
Step 9: FMN => FAD. ATP + FMN <=> Diphosphate + FAD (R00161, EC 2.7.7.2). Catalysed by FAD synthetase: MM_0242.

## Further reactions
Riboflavin => FMN. CTP + Riboflavin <=> CDP + FMN (R08574, EC 2.7.1.161). Catalysed by riboflavin kinase, archaea type: MM_1709.
Dimethylallyl phosphate + Reduced FMN => Prenylated FMNH2. Dimethylallyl phosphate + Reduced FMN <=> Prenylated FMNH2 + Orthophosphate (R11225, EC 2.5.1.129). Catalysed by flavin prenyltransferase: vdcB (MM_1871).
Dimethylallyl diphosphate => Dimethylallyl phosphate. Dimethylallyl diphosphate + H2O <=> Dimethylallyl phosphate + Orthophosphate (R12896, EC 3.6.1.76). Catalysed by prenyl-diphosphate phosphatase: MM_2582.
Prenol => Dimethylallyl phosphate. Prenol + ATP <=> Dimethylallyl phosphate + ADP (R12897, EC 2.7.1.-). Catalysed by hydroxyethylthiazole kinase: MM_3234.
